# Glycerophospholipid metabolism - Streptococcus agalactiae SA20
KEGG pathway sags00564
Organism: Streptococcus agalactiae SA20 (Prokaryotes > Bacteria > Bacilli > Streptococcus)
The steps and any description are KEGG's general ones. This genome's genes are matched to them by orthology.
Class: Metabolism > Lipid metabolism

[Reactions]
Phosphatidate => CDP-diacylglycerol. CTP + Phosphatidate <=> Diphosphate + CDP-diacylglycerol (R01799, EC 2.7.7.41). Catalysed by phosphatidate cytidylyltransferase: cdsA (SaSA20_1570).
1,2-Diacyl-sn-glycerol => Phosphatidate. ATP + 1,2-Diacyl-sn-glycerol <=> ADP + Phosphatidate (R02240, EC 2.7.1.107). Catalysed by diacylglycerol kinase (ATP): SaSA20_0726.
sn-Glycero-3-phosphocholine => sn-Glycerol 3-phosphate + Choline. sn-Glycero-3-phosphocholine + H2O <=> Choline + sn-Glycerol 3-phosphate (R01030, EC 3.1.4.46). Catalysed by glycerophosphoryl diester phosphodiesterase: SaSA20_1039.
sn-Glycerol 3-phosphate <=> Glycerone phosphate. sn-Glycerol 3-phosphate + NAD+ <=> Glycerone phosphate + NADH + H+ (R00842, EC 1.1.1.94). Catalysed by glycerol-3-phosphate dehydrogenase (NAD(P)+): gpsA (SaSA20_0373).
1-Acyl-sn-glycerol 3-phosphate => Phosphatidate. Phosphatidate + CoA <=> 1-Acyl-sn-glycerol 3-phosphate + Acyl-CoA (R02241, EC 2.3.1.51). Catalysed by 1-acyl-sn-glycerol-3-phosphate acyltransferase: plsC (SaSA20_0654).
sn-Glycerol 3-phosphate <=> Glycerone phosphate. sn-Glycerol 3-phosphate + NADP+ <=> Glycerone phosphate + NADPH + H+ (R00844, EC 1.1.1.94). Catalysed by glycerol-3-phosphate dehydrogenase (NAD(P)+): gpsA.
sn-Glycerol 3-phosphate <=> Glycerone phosphate. sn-Glycerol 3-phosphate + Oxygen <=> Glycerone phosphate + Hydrogen peroxide (R00846, EC 1.1.3.21). Catalysed by alpha-glycerophosphate oxidase: glpD (SaSA20_0245).
sn-Glycerol 3-phosphate => 1-Acyl-sn-glycerol 3-phosphate. Acyl phosphate + sn-Glycerol 3-phosphate <=> 1-Acyl-sn-glycerol 3-phosphate + Orthophosphate (R12241, EC 2.3.1.275). Catalysed by acyl phosphate:glycerol-3-phosphate acyltransferase: plsY (SaSA20_0977).
sn-Glycero-3-phosphoethanolamine => Ethanolamine + sn-Glycerol 3-phosphate. sn-Glycero-3-phosphoethanolamine + H2O <=> Ethanolamine + sn-Glycerol 3-phosphate (R01470, EC 3.1.4.46). Catalysed by glycerophosphoryl diester phosphodiesterase: SaSA20_1039.
CDP-diacylglycerol => Phosphatidylglycerophosphate. CDP-diacylglycerol + sn-Glycerol 3-phosphate <=> CMP + Phosphatidylglycerophosphate (R01801, EC 2.7.8.5). Catalysed by CDP-diacylglycerol---glycerol-3-phosphate 3-phosphatidyltransferase: pgsA (SaSA20_1749).
Phosphatidylglycerophosphate => Phosphatidylglycerol. Phosphatidylglycerophosphate + H2O <=> Phosphatidylglycerol + Orthophosphate (R02029, EC 3.1.3.27). Catalysed by phosphatidylglycerophosphatase B: SaSA20_1426.
Phosphatidylglycerol => Cardiolipin. 2 Phosphatidylglycerol <=> Cardiolipin + Glycerol (R07390, EC 2.7.8.-). Catalysed by cardiolipin synthase A/B: SaSA20_0878.
